Pathway: Degradation of aromatic compounds - Solilutibacter oculi
KEGG pathway lue01220
Organism: Solilutibacter oculi (Prokaryotes > Bacteria > other Gammaproteobacteria > Solilutibacter)
Derived from the reference map by orthology, which does not show that the pathway is active here.
Only part of this genome's gene assignments is listed here.
Class: Pathway map

Microorganisms are known to be capable of degrading diverse chemical substances including man-made chemicals in the environment that are mostly aromatic compounds. This diagram illustrates combination patterns of reaction modules for biodegradation of aromatic compounds, consisting of three main types of ring dihydroxylation modules, followed by meta- or ortho-cleavage modules, together with an optional preprocessing module for converting methyl group to carboxyl group on the aromatic ring.

## Reactions
- 2-Hydroxymuconate semialdehyde => 2-Hydroxymuconate. 2-Hydroxymuconate semialdehyde + NAD+ + H2O <=> 2-Hydroxymuconate + NADH + H+ (R02762, EC 1.2.1.85). Catalysed by aminomuconate-semialdehyde/2-hydroxymuconate-6-semialdehyde dehydrogenase: DCD74_03960.
- 2-Hydroxy-5-methyl-cis,cis-muconic semialdehyde => 2-Hydroxy-5-methyl-cis,cis-muconate. 2-Hydroxy-5-methyl-cis,cis-muconic semialdehyde + NAD+ + H2O <=> 2-Hydroxy-5-methyl-cis,cis-muconate + NADH + H+ (R05353, EC 1.2.1.85). Catalysed by aminomuconate-semialdehyde/2-hydroxymuconate-6-semialdehyde dehydrogenase: DCD74_03960.
- trans-Cinnamate => cis-3-(3-Carboxyethenyl)-3,5-cyclohexadiene-1,2-diol. trans-Cinnamate + Oxygen + NADH + H+ <=> cis-3-(3-Carboxyethenyl)-3,5-cyclohexadiene-1,2-diol + NAD+ (R06783, EC 1.14.12.19). Catalysed by 3-phenylpropionate/trans-cinnamate dioxygenase ferredoxin component: DCD74_07615.
- Phenylpropanoate => cis-3-(Carboxy-ethyl)-3,5-cyclo-hexadiene-1,2-diol. Phenylpropanoate + Oxygen + NADH + H+ <=> cis-3-(Carboxy-ethyl)-3,5-cyclo-hexadiene-1,2-diol + NAD+ (R06782, EC 1.14.12.19). Catalysed by 3-phenylpropionate/trans-cinnamate dioxygenase ferredoxin component: DCD74_07615.
- 1-Hydroxymethylnaphthalene => 1-Naphthaldehyde. 1-Hydroxymethylnaphthalene + NAD+ <=> 1-Naphthaldehyde + NADH + H+ (R06917, EC 1.1.1.1). Catalysed by S-(hydroxymethyl)glutathione dehydrogenase / alcohol dehydrogenase: DCD74_09170.
- (2-Naphthyl)methanol => 2-Naphthaldehyde. (2-Naphthyl)methanol + NAD+ <=> 2-Naphthaldehyde + NADH + H+ (R06927, EC 1.1.1.1). Catalysed by S-(hydroxymethyl)glutathione dehydrogenase / alcohol dehydrogenase: DCD74_09170.
